A KEGG organism pathway
Organism: Campylobacter jejuni subsp. jejuni 35925B2 (Prokaryotes > Bacteria > Campylobacterota > Campylobacter) (part 2 of 5)
The steps and any description are KEGG's general ones. This genome's genes are matched to them by orthology.

[Reaction sequence 12]
4. N-Acetyl-alpha-D-glucosamine 1-phosphate <=> UDP-N-acetyl-alpha-D-glucosamine. UTP + N-Acetyl-alpha-D-glucosamine 1-phosphate <=> Diphosphate + UDP-N-acetyl-alpha-D-glucosamine (R00416, EC 2.7.7.23). Catalysed by bifunctional UDP-N-acetylglucosamine pyrophosphorylase / glucosamine-1-phosphate N-acetyltransferase: glmU.
5. UDP-N-acetyl-alpha-D-glucosamine <=> UDP-N-acetyl-3-(1-carboxyvinyl)-D-glucosamine. Phosphoenolpyruvate + UDP-N-acetyl-alpha-D-glucosamine <=> UDP-N-acetyl-3-(1-carboxyvinyl)-D-glucosamine + Orthophosphate (R00660, EC 2.5.1.7). Catalysed by UDP-N-acetylglucosamine 1-carboxyvinyltransferase: murA (UC78_0819).
6. UDP-N-acetyl-3-(1-carboxyvinyl)-D-glucosamine <=> UDP-N-acetylmuramate. UDP-N-acetylmuramate + NAD+ <=> UDP-N-acetyl-3-(1-carboxyvinyl)-D-glucosamine + NADH + H+ (R03191, EC 1.3.1.98). Catalysed by UDP-N-acetylmuramate dehydrogenase: murB (UC78_1614). Alternatively: UDP-N-acetylmuramate + NADP+ <=> UDP-N-acetyl-3-(1-carboxyvinyl)-D-glucosamine + NADPH + H+ (R03192, EC 1.3.1.98). Catalysed by UDP-N-acetylmuramate dehydrogenase: murB.

[Reaction sequence 13]
1. Chorismate <=> Anthranilate. Chorismate + Ammonia <=> Anthranilate + Pyruvate + H2O (R00985, EC 4.1.3.27). Catalysed by anthranilate synthase component I: trpE (UC78_0333); anthranilate synthase/phosphoribosyltransferase: trpGD (UC78_0334). Alternatively: Chorismate + L-Glutamine <=> Anthranilate + Pyruvate + L-Glutamate (R00986, EC 4.1.3.27). Catalysed by anthranilate synthase component I: trpE; anthranilate synthase/phosphoribosyltransferase: trpGD.
2. Anthranilate <=> N-(5-Phospho-D-ribosyl)anthranilate. N-(5-Phospho-D-ribosyl)anthranilate + Diphosphate <=> Anthranilate + 5-Phospho-alpha-D-ribose 1-diphosphate (R01073, EC 2.4.2.18). Catalysed by anthranilate synthase/phosphoribosyltransferase: trpGD.
3. N-(5-Phospho-D-ribosyl)anthranilate <=> 1-(2-Carboxyphenylamino)-1-deoxy-D-ribulose 5-phosphate (R03509, EC 5.3.1.24). Catalysed by phosphoribosylanthranilate isomerase: trpC_1 (UC78_0335).
4. 1-(2-Carboxyphenylamino)-1-deoxy-D-ribulose 5-phosphate <=> Indoleglycerol phosphate. 1-(2-Carboxyphenylamino)-1-deoxy-D-ribulose 5-phosphate <=> Indoleglycerol phosphate + CO2 + H2O (R03508, EC 4.1.1.48). Catalysed by indole-3-glycerol phosphate synthase: trpC_2 (UC78_0486).
5. Indoleglycerol phosphate <=> L-Tryptophan. L-Serine + Indoleglycerol phosphate <=> L-Tryptophan + D-Glyceraldehyde 3-phosphate + H2O (R02722, EC 4.2.1.20). Catalysed by tryptophan synthase alpha chain: trpA (UC78_0337); tryptophan synthase beta chain: trpB (UC78_0336).

[Reaction sequence 14]
1. L-Aspartate <=> 4-Phospho-L-aspartate. Reaction R00480 (lysC), as in step 1 of reaction sequence 4.
2. 4-Phospho-L-aspartate <=> L-Aspartate 4-semialdehyde. Reaction R02291 (asd), as in step 2 of reaction sequence 4.
3. L-Aspartate 4-semialdehyde <=> L-Homoserine. L-Homoserine + NAD+ <=> L-Aspartate 4-semialdehyde + NADH + H+ (R01773, EC 1.1.1.3). Catalysed by homoserine dehydrogenase: hom (UC78_0151). Alternatively: L-Homoserine + NADP+ <=> L-Aspartate 4-semialdehyde + NADPH + H+ (R01775, EC 1.1.1.3). Catalysed by homoserine dehydrogenase: hom.
4. L-Homoserine <=> O-Phospho-L-homoserine. ATP + L-Homoserine <=> ADP + O-Phospho-L-homoserine (R01771, EC 2.7.1.39). Catalysed by homoserine kinase: thrB (UC78_0136).
5. O-Phospho-L-homoserine <=> L-Threonine. O-Phospho-L-homoserine + H2O <=> L-Threonine + Orthophosphate (R01466, EC 4.2.3.1). Catalysed by threonine synthase: thrC (UC78_0775).

[Reaction sequence 15]
1. UDP-N-acetyl-alpha-D-glucosamine <=> UDP-2-acetamido-2,6-dideoxy-beta-L-arabino-hexos-4-ulose. UDP-N-acetyl-alpha-D-glucosamine <=> UDP-2-acetamido-2,6-dideoxy-beta-L-arabino-hexos-4-ulose + H2O (R09697, EC 4.2.1.115). Catalysed by UDP-N-acetylglucosamine 4,6-dehydratase: pseB (UC78_1245).
2. UDP-2-acetamido-2,6-dideoxy-beta-L-arabino-hexos-4-ulose <=> UDP-4-amino-4,6-dideoxy-N-acetyl-beta-L-altrosamine. UDP-4-amino-4,6-dideoxy-N-acetyl-beta-L-altrosamine + 2-Oxoglutarate <=> UDP-2-acetamido-2,6-dideoxy-beta-L-arabino-hexos-4-ulose + L-Glutamate (R09825, EC 2.6.1.92). Catalysed by UDP-4-amino-4,6-dideoxy-L-N-acetyl-beta-L-altrosamine transaminase: pseC (UC78_1246).
3. UDP-4-amino-4,6-dideoxy-N-acetyl-beta-L-altrosamine <=> UDP-2,4-bis(acetamido)-2,4,6-trideoxy-beta-L-altropyranose. UDP-4-amino-4,6-dideoxy-N-acetyl-beta-L-altrosamine + Acetyl-CoA <=> UDP-2,4-bis(acetamido)-2,4,6-trideoxy-beta-L-altropyranose + CoA (R09842, EC 2.3.1.202). Catalysed by UDP-4-amino-4,6-dideoxy-N-acetyl-beta-L-altrosamine N-acetyltransferase: pseH (UC78_1262).
4. UDP-2,4-bis(acetamido)-2,4,6-trideoxy-beta-L-altropyranose <=> 2,4-Bis(acetamido)-2,4,6-trideoxy-beta-L-altropyranose. UDP-2,4-bis(acetamido)-2,4,6-trideoxy-beta-L-altropyranose + H2O <=> 2,4-Bis(acetamido)-2,4,6-trideoxy-beta-L-altropyranose + UDP (R09834, EC 3.6.1.57). Catalysed by UDP-2,4-diacetamido-2,4,6-trideoxy-beta-L-altropyranose hydrolase: pseG (UC78_1261).
5. 2,4-Bis(acetamido)-2,4,6-trideoxy-beta-L-altropyranose <=> Pseudaminic acid. 2,4-Bis(acetamido)-2,4,6-trideoxy-beta-L-altropyranose + Phosphoenolpyruvate + H2O <=> Pseudaminic acid + Orthophosphate (R09841, EC 2.5.1.97). Catalysed by pseudaminic acid synthase: pseI (UC78_1266).
6. Pseudaminic acid <=> CMP-pseudaminic acid. Pseudaminic acid + CTP <=> CMP-pseudaminic acid + Diphosphate (R09843, EC 2.7.7.81). Catalysed by pseudaminic acid cytidylyltransferase: legF_1 (UC78_1260).

[Reaction sequence 16]
1. IMP <=> Xanthosine 5'-phosphate. IMP + NAD+ + H2O <=> Xanthosine 5'-phosphate + NADH + H+ (R01130, EC 1.1.1.205). Catalysed by IMP dehydrogenase: guaB (UC78_1015).
2. Xanthosine 5'-phosphate <=> GMP. ATP + Xanthosine 5'-phosphate + Ammonia <=> AMP + Diphosphate + GMP (R01230, EC 6.3.5.2). Catalysed by GMP synthase (glutamine-hydrolysing): guaA (UC78_1200). Alternatively: ATP + Xanthosine 5'-phosphate + L-Glutamine + H2O <=> AMP + Diphosphate + GMP + L-Glutamate (R01231, EC 6.3.5.2). Catalysed by GMP synthase (glutamine-hydrolysing): guaA.
3. GMP <=> GDP. ATP + GMP <=> ADP + GDP (R00332, EC 2.7.4.8). Catalysed by guanylate kinase: gmk (UC78_1128).
4. GDP <=> GTP. ATP + GDP <=> ADP + GTP (R00330, EC 2.7.4.6). Catalysed by nucleoside-diphosphate kinase: ndk.

[Reaction sequence 17]
1. UMP <=> UDP. ATP + UMP <=> ADP + UDP (R00158, EC 2.7.4.22). Catalysed by uridylate kinase: pyrH (UC78_1225).
2. UDP <=> UTP. ATP + UDP <=> ADP + UTP (R00156, EC 2.7.4.6). Catalysed by nucleoside-diphosphate kinase: ndk.
3. UTP <=> CTP. ATP + UTP + Ammonia <=> ADP + Orthophosphate + CTP (R00571, EC 6.3.4.2). Catalysed by CTP synthase: pyrG (UC78_0026). Alternatively: ATP + UTP + L-Glutamine + H2O <=> ADP + Orthophosphate + CTP + L-Glutamate (R00573, EC 6.3.4.2). Catalysed by CTP synthase: pyrG.
4. CTP <=> CDP. ATP + CDP <=> ADP + CTP (R00570, EC 2.7.4.6). Catalysed by nucleoside-diphosphate kinase: ndk.

[Reaction sequence 18]
1. Sedoheptulose 7-phosphate <=> D-glycero-beta-D-manno-Heptose 7-phosphate (R05645, EC 5.3.1.28). Catalysed by D-sedoheptulose 7-phosphate isomerase: gmhA1 (UC78_1102), gmhA (UC78_1365).
2. D-glycero-beta-D-manno-Heptose 7-phosphate <=> D-glycero-beta-D-manno-Heptose 1,7-bisphosphate. ATP + D-glycero-beta-D-manno-Heptose 7-phosphate <=> ADP + D-glycero-beta-D-manno-Heptose 1,7-bisphosphate (R05646, EC 2.7.1.167). Catalysed by D-beta-D-heptose 7-phosphate kinase / D-beta-D-heptose 1-phosphate adenosyltransferase: hldE (UC78_1103).
3. D-glycero-beta-D-manno-Heptose 1,7-bisphosphate <=> D-glycero-beta-D-manno-Heptose 1-phosphate. D-glycero-beta-D-manno-Heptose 1,7-bisphosphate + H2O <=> D-glycero-beta-D-manno-Heptose 1-phosphate + Orthophosphate (R05647, EC 3.1.3.82). Catalysed by D-glycero-D-manno-heptose 1,7-bisphosphate phosphatase: gmhB (UC78_1105).
4. D-glycero-beta-D-manno-Heptose 1-phosphate <=> ADP-D-glycero-beta-D-manno-heptose. ATP + D-glycero-beta-D-manno-Heptose 1-phosphate <=> Diphosphate + ADP-D-glycero-beta-D-manno-heptose (R05644, EC 2.7.7.70). Catalysed by D-beta-D-heptose 7-phosphate kinase / D-beta-D-heptose 1-phosphate adenosyltransferase: hldE.
5. ADP-D-glycero-beta-D-manno-heptose <=> ADP-L-glycero-beta-D-manno-heptose (R05176, EC 5.1.3.20). Catalysed by ADP-L-glycero-D-manno-heptose 6-epimerase: hldD (UC78_1104).

[Reaction sequence 19]
1. D-Fructose 6-phosphate + D-Glyceraldehyde 3-phosphate <=> D-Erythrose 4-phosphate + D-Xylulose 5-phosphate (R01067, EC 2.2.1.1). Catalysed by transketolase: tktA (UC78_1579).
2. D-Erythrose 4-phosphate + D-Fructose 6-phosphate <=> Sedoheptulose 7-phosphate + D-Glyceraldehyde 3-phosphate. Sedoheptulose 7-phosphate + D-Glyceraldehyde 3-phosphate <=> D-Erythrose 4-phosphate + D-Fructose 6-phosphate (R08575, EC 2.2.1.2). Catalysed by transaldolase: tal (UC78_0267).
3. Sedoheptulose 7-phosphate + D-Glyceraldehyde 3-phosphate <=> D-Ribose 5-phosphate + D-Xylulose 5-phosphate (R01641, EC 2.2.1.1). Catalysed by transketolase: tktA.
4. D-Xylulose 5-phosphate <=> D-Ribulose 5-phosphate. D-Ribulose 5-phosphate <=> D-Xylulose 5-phosphate (R01529, EC 5.1.3.1). Catalysed by ribulose-phosphate 3-epimerase: rpe (UC78_0433).
5. D-Ribulose 5-phosphate <=> D-Ribose 5-phosphate. D-Ribose 5-phosphate <=> D-Ribulose 5-phosphate (R01056, EC 5.3.1.6). Catalysed by ribose 5-phosphate isomerase B: ywlF (UC78_0879).

[Reaction sequence 20]
1. Pantothenate <=> D-4'-Phosphopantothenate. ATP + Pantothenate <=> ADP + D-4'-Phosphopantothenate (R03018, EC 2.7.1.33). Catalysed by type III pantothenate kinase: coaX (UC78_0380).
2. D-4'-Phosphopantothenate <=> (R)-4'-Phosphopantothenoyl-L-cysteine. CTP + D-4'-Phosphopantothenate + L-Cysteine <=> CMP + Diphosphate + (R)-4'-Phosphopantothenoyl-L-cysteine (R04231, EC 6.3.2.5). Catalysed by phosphopantothenoylcysteine decarboxylase / phosphopantothenate---cysteine ligase: coaBC (UC78_0781).
3. (R)-4'-Phosphopantothenoyl-L-cysteine <=> Pantetheine 4'-phosphate. (R)-4'-Phosphopantothenoyl-L-cysteine <=> Pantetheine 4'-phosphate + CO2 (R03269, EC 4.1.1.36). Catalysed by phosphopantothenoylcysteine decarboxylase / phosphopantothenate---cysteine ligase: coaBC.
4. Pantetheine 4'-phosphate <=> Dephospho-CoA. ATP + Pantetheine 4'-phosphate <=> Diphosphate + Dephospho-CoA (R03035, EC 2.7.7.3). Catalysed by pantetheine-phosphate adenylyltransferase: coaD (UC78_0730).
5. Dephospho-CoA <=> CoA. ATP + Dephospho-CoA <=> ADP + CoA (R00130, EC 2.7.1.24). Catalysed by dephospho-CoA kinase: coaE (UC78_1457).

[Reaction sequence 21]
1. Pimeloyl-[acyl-carrier protein] <=> 8-Amino-7-oxononanoate. Pimeloyl-[acyl-carrier protein] + L-Alanine <=> 8-Amino-7-oxononanoate + Acyl-carrier protein + CO2 (R10124, EC 2.3.1.47). Catalysed by 8-amino-7-oxononanoate synthase: bioF (UC78_0295).
2. New starting compound: Pimeloyl-CoA <=> 8-Amino-7-oxononanoate. Pimeloyl-CoA + L-Alanine <=> 8-Amino-7-oxononanoate + CoA + CO2 (R03210, EC 2.3.1.47). Catalysed by 8-amino-7-oxononanoate synthase: bioF.
3. 8-Amino-7-oxononanoate <=> 7,8-Diaminononanoate. S-Adenosyl-L-methionine + 8-Amino-7-oxononanoate <=> S-Adenosyl-4-methylthio-2-oxobutanoate + 7,8-Diaminononanoate (R03231, EC 2.6.1.62). Catalysed by adenosylmethionine---8-amino-7-oxononanoate aminotransferase: bioA (UC78_0296).
4. 7,8-Diaminononanoate <=> Dethiobiotin. ATP + 7,8-Diaminononanoate + CO2 <=> ADP + Orthophosphate + Dethiobiotin (R03182, EC 6.3.3.3). Catalysed by dethiobiotin synthetase: bioD (UC78_0297).
5. Dethiobiotin <=> Biotin. Dethiobiotin + Sulfur donor + 2 S-Adenosyl-L-methionine + 2 e- + 2 H+ <=> Biotin + 2 L-Methionine + 2 5'-Deoxyadenosine (R01078, EC 2.8.1.6). Catalysed by biotin synthase: bioB (UC78_1619).

[Reaction sequence 22]
1. GTP <=> (8S)-3',8-Cyclo-7,8-dihydroguanosine 5'-triphosphate. GTP + S-Adenosyl-L-methionine + Reduced acceptor <=> (8S)-3',8-Cyclo-7,8-dihydroguanosine 5'-triphosphate + 5'-Deoxyadenosine + L-Methionine + Acceptor (R09394, EC 4.1.99.22). Catalysed by GTP 3',8-cyclase: moaA_1 (UC78_0163).
2. (8S)-3',8-Cyclo-7,8-dihydroguanosine 5'-triphosphate <=> Precursor Z. (8S)-3',8-Cyclo-7,8-dihydroguanosine 5'-triphosphate + H2O <=> Precursor Z + Diphosphate (R11372, EC 4.6.1.17). Catalysed by cyclic pyranopterin monophosphate synthase: moaC (UC78_0239).
3. Precursor Z <=> Molybdopterin. Precursor Z + 2 Thiocarboxy-[sulfur-carrier protein] <=> Molybdopterin + 2 Sulfur-carrier protein (R09395, EC 2.8.1.12). Catalysed by molybdopterin synthase catalytic subunit: moaE (UC78_1450).
4. Molybdopterin <=> Adenylated molybdopterin. ATP + Molybdopterin <=> Diphosphate + Adenylated molybdopterin (R09726, EC 2.7.7.75). Catalysed by molybdopterin adenylyltransferase: mog (UC78_0700).
5. Adenylated molybdopterin <=> Molybdoenzyme molybdenum cofactor. Adenylated molybdopterin + Molybdate <=> Molybdoenzyme molybdenum cofactor + AMP + H2O (R09735, EC 2.10.1.1). Catalysed by molybdopterin molybdotransferase: moeA_1 (UC78_0818), moeA_2 (UC78_1451).

[Reaction sequence 23]
1. Chorismate <=> 3-[(1-Carboxyvinyl)oxy]benzoate. Chorismate <=> 3-[(1-Carboxyvinyl)oxy]benzoate + H2O (R10666, EC 4.2.1.151). Catalysed by chorismate dehydratase: UC78_1237.
2. 3-[(1-Carboxyvinyl)oxy]benzoate <=> 6-Amino-6-deoxyfutalosine. S-Adenosyl-L-methionine + 3-[(1-Carboxyvinyl)oxy]benzoate + H2O <=> 6-Amino-6-deoxyfutalosine + L-Methionine + HCO3- (R10667, EC 2.5.1.120). Catalysed by aminodeoxyfutalosine synthase: mqnE_2 (UC78_1315).
3. 6-Amino-6-deoxyfutalosine <=> Dehypoxanthine futalosine. 6-Amino-6-deoxyfutalosine + H2O <=> Dehypoxanthine futalosine + Adenine (R10668, EC 3.2.2.30). Catalysed by adenosylhomocysteine/aminodeoxyfutalosine nucleosidase: pfs (UC78_0119).
4. Dehypoxanthine futalosine <=> Cyclic dehypoxanthine futalosine. Dehypoxanthine futalosine + S-Adenosyl-L-methionine <=> Cyclic dehypoxanthine futalosine + 5'-Deoxyadenosine + L-Methionine (R08588, EC 1.21.98.1). Catalysed by cyclic dehypoxanthinyl futalosine synthase: mqnE_1 (UC78_0444).
5. Cyclic dehypoxanthine futalosine <=> 1,4-Dihydroxy-6-naphthoate. Cyclic dehypoxanthine futalosine <=> 1,4-Dihydroxy-6-naphthoate + Glycerone (R08589, EC 4.1.99.29). Catalysed by 5,8-dihydroxy-2-naphthoate synthase: mqnD (UC78_1612).

[Reaction sequence 24]
1. IMP <=> N6-(1,2-Dicarboxyethyl)-AMP. GTP + IMP + L-Aspartate <=> GDP + Orthophosphate + N6-(1,2-Dicarboxyethyl)-AMP (R01135, EC 6.3.4.4). Catalysed by adenylosuccinate synthase: purA (UC78_1430).
2. N6-(1,2-Dicarboxyethyl)-AMP <=> AMP. N6-(1,2-Dicarboxyethyl)-AMP <=> Fumarate + AMP (R01083, EC 4.3.2.2). Catalysed by adenylosuccinate lyase: purB (UC78_0022).
3. AMP <=> ADP. ATP + AMP <=> 2 ADP (R00127, EC 2.7.4.3). Catalysed by adenylate kinase: adk (UC78_0620).
4. ADP <=> ATP. ATP + NDP <=> ADP + Nucleoside triphosphate (R00331, EC 2.7.4.6). Catalysed by nucleoside-diphosphate kinase: ndk.

[Reaction sequence 25]
1. D-Ribulose 5-phosphate <=> D-Arabinose 5-phosphate. D-Arabinose 5-phosphate <=> D-Ribulose 5-phosphate (R01530, EC 5.3.1.13). Catalysed by arabinose-5-phosphate isomerase: kpsF (UC78_1377).
2. D-Arabinose 5-phosphate <=> 3-Deoxy-D-manno-octulosonate 8-phosphate. 3-Deoxy-D-manno-octulosonate 8-phosphate + Orthophosphate <=> Phosphoenolpyruvate + D-Arabinose 5-phosphate + H2O (R03254, EC 2.5.1.55). Catalysed by 2-dehydro-3-deoxyphosphooctonate aldolase (KDO 8-P synthase): kdsA (UC78_0370).
3. 3-Deoxy-D-manno-octulosonate 8-phosphate <=> 3-Deoxy-D-manno-octulosonate. 3-Deoxy-D-manno-octulosonate 8-phosphate + H2O <=> 3-Deoxy-D-manno-octulosonate + Orthophosphate (R03350, EC 3.1.3.45). Catalysed by 3-deoxy-D-manno-octulosonate 8-phosphate phosphatase (KDO 8-P phosphatase): kdsC (UC78_0628).
4. 3-Deoxy-D-manno-octulosonate <=> CMP-3-deoxy-D-manno-octulosonate. CTP + 3-Deoxy-D-manno-octulosonate <=> Diphosphate + CMP-3-deoxy-D-manno-octulosonate (R03351, EC 2.7.7.38). Catalysed by 3-deoxy-manno-octulosonate cytidylyltransferase (CMP-KDO synthetase): kdsB (UC78_0776).

[Reaction sequence 26]
1. 3-Methyl-2-oxobutanoic acid + Acetyl-CoA <=> alpha-Isopropylmalate. alpha-Isopropylmalate + CoA <=> Acetyl-CoA + 3-Methyl-2-oxobutanoic acid + H2O (R01213, EC 2.3.3.13). Catalysed by 2-isopropylmalate synthase: UC78_0528, leuA (UC78_1659).
2. alpha-Isopropylmalate => (2R,3S)-3-Isopropylmalate. alpha-Isopropylmalate <=> 2-Isopropylmaleate + H2O (R03968, EC 4.2.1.33). Catalysed by 3-isopropylmalate/(R)-2-methylmalate dehydratase large subunit: leuC (UC78_1657); 3-isopropylmalate/(R)-2-methylmalate dehydratase small subunit: leuD1 (UC78_1656). Then: (2R,3S)-3-Isopropylmalate <=> 2-Isopropylmaleate + H2O (R04001, EC 4.2.1.33). Catalysed by 3-isopropylmalate/(R)-2-methylmalate dehydratase large subunit: leuC; 3-isopropylmalate/(R)-2-methylmalate dehydratase small subunit: leuD1.
3. (2R,3S)-3-Isopropylmalate <=> 4-Methyl-2-oxopentanoate. (2R,3S)-3-Isopropylmalate + NAD+ <=> (2S)-2-Isopropyl-3-oxosuccinate + NADH + H+ (R04426, EC 1.1.1.85). Catalysed by 3-isopropylmalate dehydrogenase: leuB (UC78_1658). Then: 4-Methyl-2-oxopentanoate + CO2 <=> (2S)-2-Isopropyl-3-oxosuccinate (R01652). Non-enzymatic.

[Reaction sequence 27 (genes listed for only part of it)]
1. Acetyl-CoA <=> Malonyl-CoA. ATP + Acetyl-CoA + HCO3- <=> ADP + Orthophosphate + Malonyl-CoA (R00742, EC 6.4.1.2). Catalysed by acetyl-CoA carboxylase, biotin carboxylase subunit: accC (UC78_1242); acetyl-CoA carboxylase carboxyl transferase subunit alpha: accA (UC78_0427); acetyl-CoA carboxylase carboxyl transferase subunit beta: accD (UC78_0129); acetyl-CoA carboxylase biotin carboxyl carrier protein: accB (UC78_1243).
2. Malonyl-CoA <=> Malonyl-[acyl-carrier protein]. Malonyl-CoA + Acyl-carrier protein <=> CoA + Malonyl-[acyl-carrier protein] (R01626, EC 2.3.1.39). Catalysed by [acyl-carrier-protein] S-malonyltransferase: fabD (UC78_0118).
3. From the substrate of step 1: Acetyl-CoA <=> Acetyl-[acyl-carrier protein]. Reaction R01624. No gene is listed for this step.
4. Acetyl-[acyl-carrier protein] + Malonyl-[acyl-carrier protein] <=> Acetoacetyl-[acp]. Reaction R04355 (fabF), as in step 1 of reaction sequence 1.
- Alternative to steps 3-4: Acetyl-CoA + Malonyl-[acyl-carrier protein] <=> Acetoacetyl-[acp]. Acetyl-CoA + Malonyl-[acyl-carrier protein] <=> Acetoacetyl-[acp] + CoA + CO2 (R10707, EC 2.3.1.180). Catalysed by 3-oxoacyl-[acyl-carrier-protein] synthase III: fabH_1 (UC78_0317), fabH_2 (UC78_1252).

[Reaction sequence 28]
1. Sedoheptulose 7-phosphate <=> D-glycero-alpha-D-manno-Heptose 7-phosphate (R09769, EC 5.3.1.28). Catalysed by D-sedoheptulose 7-phosphate isomerase: gmhA1, gmhA.
2. D-glycero-alpha-D-manno-Heptose 7-phosphate <=> D-glycero-alpha-D-manno-Heptose 1,7-bisphosphate. D-glycero-alpha-D-manno-Heptose 7-phosphate + ATP <=> D-glycero-alpha-D-manno-Heptose 1,7-bisphosphate + ADP (R09770, EC 2.7.1.168). Catalysed by D-glycero-alpha-D-manno-heptose-7-phosphate kinase: hddA (UC78_1366).
3. D-glycero-alpha-D-manno-Heptose 1,7-bisphosphate <=> D-glycero-alpha-D-manno-Heptose 1-phosphate. D-glycero-alpha-D-manno-Heptose 1,7-bisphosphate + H2O <=> D-glycero-alpha-D-manno-Heptose 1-phosphate + Orthophosphate (R09771, EC 3.1.3.83). Catalysed by D-glycero-D-manno-heptose 1,7-bisphosphate phosphatase: gmhB.
4. D-glycero-alpha-D-manno-Heptose 1-phosphate <=> GDP-D-glycero-alpha-D-manno-heptose. D-glycero-alpha-D-manno-Heptose 1-phosphate + GTP <=> GDP-D-glycero-alpha-D-manno-heptose + Diphosphate (R09772, EC 2.7.7.71). Catalysed by D-glycero-alpha-D-manno-heptose 1-phosphate guanylyltransferase: hddC_2 (UC78_1364).

[Reaction sequence 29]
1. 3-Phospho-D-glycerate <=> 3-Phosphonooxypyruvate. 3-Phospho-D-glycerate + NAD+ <=> 3-Phosphonooxypyruvate + NADH + H+ (R01513, EC 1.1.1.95). Catalysed by D-3-phosphoglycerate dehydrogenase / 2-oxoglutarate reductase: serA (UC78_0846).
2. 3-Phosphonooxypyruvate <=> O-Phospho-L-serine. O-Phospho-L-serine + 2-Oxoglutarate <=> 3-Phosphonooxypyruvate + L-Glutamate (R04173, EC 2.6.1.52). Catalysed by phosphoserine aminotransferase: serC (UC78_0315).
3. O-Phospho-L-serine <=> L-Serine. O-Phospho-L-serine + H2O <=> L-Serine + Orthophosphate (R00582, EC 3.1.3.3). Catalysed by phosphoserine phosphatase: serB (UC78_0268).

[Reaction sequence 30]
1. L-Glutamate <=> L-Glutamyl 5-phosphate. ATP + L-Glutamate <=> ADP + L-Glutamyl 5-phosphate (R00239, EC 2.7.2.11). Catalysed by glutamate 5-kinase: proB (UC78_0099).
2. L-Glutamyl 5-phosphate <=> L-Glutamate 5-semialdehyde. L-Glutamate 5-semialdehyde + Orthophosphate + NADP+ <=> L-Glutamyl 5-phosphate + NADPH + H+ (R03313, EC 1.2.1.41). Catalysed by glutamate-5-semialdehyde dehydrogenase: proA (UC78_0542).
3. L-Glutamate 5-semialdehyde <=> (S)-1-Pyrroline-5-carboxylate. L-Glutamate 5-semialdehyde <=> (S)-1-Pyrroline-5-carboxylate + H2O (R03314). Non-enzymatic.
4. (S)-1-Pyrroline-5-carboxylate <=> L-Proline. L-Proline + NADP+ <=> (S)-1-Pyrroline-5-carboxylate + NADPH + H+ (R01251, EC 1.5.1.2). Catalysed by pyrroline-5-carboxylate reductase: proC (UC78_1034).

[Reaction sequence 31]
1. Nitrate <=> Nitrite. Nitrite + Acceptor + H2O <=> Nitrate + Reduced acceptor (R00798, EC 1.7.99.-). Catalysed by nitrate reductase (cytochrome): napA (UC78_0743); nitrate reductase (cytochrome), electron transfer subunit: napB (UC78_0746). Alternatively: 2 Ferrocytochrome + Nitrate <=> 2 Ferricytochrome + Nitrite + H2O (R03071, EC 1.9.6.1). Catalysed by nitrate reductase (cytochrome): napA.
2. Nitrite <=> Ammonia. Ammonia + 2 H2O + 6 Ferricytochrome c <=> Nitrite + 6 Ferrocytochrome c + 6 H+ (R05712, EC 1.7.2.2). Catalysed by nitrite reductase (cytochrome c-552): nrfA (UC78_1302); cytochrome c nitrite reductase small subunit: nrfH (UC78_1303).

[Reaction sequence 32]
1. Phosphatidate <=> CDP-diacylglycerol. CTP + Phosphatidate <=> Diphosphate + CDP-diacylglycerol (R01799, EC 2.7.7.41). Catalysed by phosphatidate cytidylyltransferase: cdsA (UC78_1291).
2. CDP-diacylglycerol <=> Phosphatidylserine. CDP-diacylglycerol + L-Serine <=> CMP + Phosphatidylserine (R01800, EC 2.7.8.8). Catalysed by CDP-diacylglycerol---serine O-phosphatidyltransferase: UC78_1072.
3. Phosphatidylserine <=> Phosphatidylethanolamine. Phosphatidylserine <=> Phosphatidylethanolamine + CO2 (R02055, EC 4.1.1.65). Catalysed by phosphatidylserine decarboxylase: psd_1 (UC78_0808), psd_2 (UC78_1073).

[Reaction sequence 33]
1. Carbamoyl phosphate + L-Ornithine <=> L-Citrulline. Carbamoyl phosphate + L-Ornithine <=> Orthophosphate + L-Citrulline (R01398, EC 2.1.3.3). Catalysed by ornithine carbamoyltransferase: argF (UC78_0950).
2. L-Citrulline + L-Aspartate <=> N-(L-Arginino)succinate. ATP + L-Citrulline + L-Aspartate <=> AMP + Diphosphate + N-(L-Arginino)succinate (R01954, EC 6.3.4.5). Catalysed by argininosuccinate synthase: argG (UC78_0644).
3. N-(L-Arginino)succinate <=> L-Arginine + Fumarate. N-(L-Arginino)succinate <=> Fumarate + L-Arginine (R01086, EC 4.3.2.1). Catalysed by argininosuccinate lyase: argH1 (UC78_0885).

[Reaction sequence 34]
1. UDP-N-acetyl-alpha-D-glucosamine <=> UDP-2-acetamido-4-dehydro-2,6-dideoxyglucose. UDP-N-acetyl-alpha-D-glucosamine <=> UDP-2-acetamido-4-dehydro-2,6-dideoxyglucose + H2O (R10266, EC 4.2.1.135). Catalysed by UDP-N-acetylglucosamine 4,6-dehydratase: pglF (UC78_1078).
2. UDP-2-acetamido-4-dehydro-2,6-dideoxyglucose <=> UDP-2-acetamido-4-amino-2,4,6-trideoxy-alpha-D-glucose. UDP-2-acetamido-4-amino-2,4,6-trideoxy-alpha-D-glucose + 2-Oxoglutarate <=> UDP-2-acetamido-4-dehydro-2,6-dideoxyglucose + L-Glutamate (R04529, EC 2.6.1.34). Catalysed by UDP-N-acetylbacillosamine transaminase: pglE (UC78_1079).
3. UDP-2-acetamido-4-amino-2,4,6-trideoxy-alpha-D-glucose <=> UDP-N,N'-diacetylbacillosamine. UDP-2-acetamido-4-amino-2,4,6-trideoxy-alpha-D-glucose + Acetyl-CoA <=> UDP-N,N'-diacetylbacillosamine + CoA (R10099, EC 2.3.1.203). Catalysed by UDP-N-acetylbacillosamine N-acetyltransferase: pglD (UC78_1080).

[Reaction sequence 35]
1. UDP-N,N'-diacetylbacillosamine <=> 2,4-Diacetamido-2,4,6-trideoxy-D-mannopyranose. UDP-N,N'-diacetylbacillosamine + H2O <=> UDP + 2,4-Diacetamido-2,4,6-trideoxy-D-mannopyranose (R10187, EC 3.2.1.184). Catalysed by GDP/UDP-N,N'-diacetylbacillosamine 2-epimerase (hydrolysing): legG (UC78_1271).
2. 2,4-Diacetamido-2,4,6-trideoxy-D-mannopyranose <=> N,N'-Diacetyllegionaminate. 2,4-Diacetamido-2,4,6-trideoxy-D-mannopyranose + Phosphoenolpyruvate + H2O <=> N,N'-Diacetyllegionaminate + Orthophosphate (R10304, EC 2.5.1.101). Catalysed by N,N'-diacetyllegionaminate synthase: legI (UC78_1270).
3. N,N'-Diacetyllegionaminate <=> CMP-N,N'-diacetyllegionaminate. CTP + N,N'-Diacetyllegionaminate <=> CMP-N,N'-diacetyllegionaminate + Diphosphate (R10182, EC 2.7.7.82). Catalysed by CMP-N,N'-diacetyllegionaminic acid synthase: legF_2 (UC78_1274).

[Reaction sequence 36]
1. L-Serine <=> O-Acetyl-L-serine. L-Serine + Acetyl-CoA <=> O-Acetyl-L-serine + CoA (R00586, EC 2.3.1.30). Catalysed by serine O-acetyltransferase: cysE (UC78_0726).
2. O-Acetyl-L-serine + Hydrogen sulfide <=> L-Cysteine. O-Acetyl-L-serine + Hydrogen sulfide <=> L-Cysteine + Acetate (R00897, EC 2.5.1.47). Catalysed by cysteine synthase: cysK (UC78_0866).

[Reaction sequence 37]
1. Acetyl-CoA <=> Acetyl phosphate. Acetyl-CoA + Orthophosphate <=> CoA + Acetyl phosphate (R00230, EC 2.3.1.8). Catalysed by phosphate acetyltransferase: pta (UC78_0664).
2. Acetyl phosphate <=> Acetate. ATP + Acetate <=> ADP + Acetyl phosphate (R00315, EC 2.7.2.1). Catalysed by acetate kinase: ackA (UC78_0665).

[Reaction sequence 38]
1. L-Proline <=> (S)-1-Pyrroline-5-carboxylate. L-Proline + Quinone <=> (S)-1-Pyrroline-5-carboxylate + Hydroquinone (R01253, EC 1.5.5.2). Catalysed by RHH-type transcriptional regulator, proline utilization regulon repressor / proline dehydrogenase / delta 1-pyrroline-5-carboxylate dehydrogenase: putA (UC78_1435).
2. (S)-1-Pyrroline-5-carboxylate <=> L-Glutamate 5-semialdehyde. L-Glutamate 5-semialdehyde <=> (S)-1-Pyrroline-5-carboxylate + H2O (R03314). Non-enzymatic.
3. L-Glutamate 5-semialdehyde <=> L-Glutamate. L-Glutamate 5-semialdehyde + NADP+ + H2O <=> L-Glutamate + NADPH + H+ (R13148, EC 1.2.1.88). Catalysed by RHH-type transcriptional regulator, proline utilization regulon repressor / proline dehydrogenase / delta 1-pyrroline-5-carboxylate dehydrogenase: putA.

[Reaction sequence 39 (genes listed for only part of it)]
1. Acetyl-CoA + Oxaloacetate <=> Citrate. Reaction R00351 (gltA), as in step 1 of reaction sequence 11.
2. Citrate <=> Isocitrate. Reaction R01325 (acnB), as in step 2 of reaction sequence 11. Then: Reaction R01900 (acnB), as in step 2 of reaction sequence 11. Alternatively: Reaction R01324 (acnB), as in step 2 of reaction sequence 11.
3. Isocitrate <=> 2-Oxoglutarate. Reaction R01899 (icd2), as in step 3 of reaction sequence 11. Then: Reaction R00268 (icd2), as in step 3 of reaction sequence 11. Alternatively: Reaction R00267 (icd2), as in step 3 of reaction sequence 11.
4. 2-Oxoglutarate + Enzyme N6-(lipoyl)lysine => [Dihydrolipoyllysine-residue succinyltransferase] S-succinyldihydrolipoyllysine. Reaction R00621 then R03316 or R01700. No gene is listed for this step.
5. [Dihydrolipoyllysine-residue succinyltransferase] S-succinyldihydrolipoyllysine => Succinyl-CoA + Enzyme N6-(dihydrolipoyl)lysine. Reaction R02570. No gene is listed for this step.
6. Enzyme N6-(dihydrolipoyl)lysine <=> Enzyme N6-(lipoyl)lysine. Reaction R07618. No gene is listed for this step.
- Alternative to steps 4-5: 2-Oxoglutarate <=> Succinyl-CoA. 2 Reduced ferredoxin + Succinyl-CoA + CO2 + 2 H+ <=> 2 Oxidized ferredoxin + 2-Oxoglutarate + CoA (R01197, EC 1.2.7.11, 1.2.7.3). Catalysed by 2-oxoglutarate/2-oxoacid ferredoxin oxidoreductase subunit alpha: korA (UC78_0520); 2-oxoglutarate/2-oxoacid ferredoxin oxidoreductase subunit beta: korB (UC78_0521); 2-oxoglutarate ferredoxin oxidoreductase subunit delta: UC78_0519; 2-oxoglutarate ferredoxin oxidoreductase subunit gamma: UC78_0522.
7. Succinyl-CoA <=> Succinate. ATP + Succinate + CoA <=> ADP + Orthophosphate + Succinyl-CoA (R00405, EC 6.2.1.5). Catalysed by succinyl-CoA synthetase alpha subunit: sucD (UC78_0518); succinyl-CoA synthetase beta subunit: sucC (UC78_0517).
8. Succinate <=> Fumarate. Quinone + Succinate <=> Hydroquinone + Fumarate (R02164, EC 1.3.5.1). Catalysed by succinate dehydrogenase flavoprotein subunit: frdA_1 (UC78_0395); succinate dehydrogenase iron-sulfur subunit: frdB_2 (UC78_0422); succinate dehydrogenase cytochrome b subunit: UC78_0423; succinate dehydrogenase iron-sulfur subunit: frdB_1 (UC78_0396); succinate dehydrogenase subunit C: frdC (UC78_0394).
9. Fumarate <=> (S)-Malate. (S)-Malate <=> Fumarate + H2O (R01082, EC 4.2.1.2). Catalysed by fumarate hydratase, class II: fumC (UC78_1312).
10. (S)-Malate <=> Oxaloacetate. (S)-Malate + NAD+ <=> Oxaloacetate + NADH + H+ (R00342, EC 1.1.1.37). Catalysed by malate dehydrogenase: mdh (UC78_0516). Alternatively: (S)-Malate + Quinone <=> Oxaloacetate + Hydroquinone (R00361, EC 1.1.5.4). Catalysed by malate dehydrogenase (quinone): mqo (UC78_0379).

[Reaction sequence 40 (genes listed for only part of it)]
1. Acetyl-CoA <=> Pyruvate. 2 Reduced ferredoxin + Acetyl-CoA + CO2 + 2 H+ <=> 2 Oxidized ferredoxin + Pyruvate + CoA (R01196, EC 1.2.7.1, 1.2.7.11). Catalysed by 2-oxoglutarate/2-oxoacid ferredoxin oxidoreductase subunit alpha: korA; 2-oxoglutarate/2-oxoacid ferredoxin oxidoreductase subunit beta: korB; pyruvate-ferredoxin/flavodoxin oxidoreductase: nifJ (UC78_1408). Alternatively: Pyruvate + CoA + Oxidized flavodoxin <=> Acetyl-CoA + CO2 + Reduced flavodoxin (R10866, EC 1.2.8.1). Catalysed by pyruvate-ferredoxin/flavodoxin oxidoreductase: nifJ.
2. Pyruvate <=> Phosphoenolpyruvate. Reaction R00199 or R00206. No gene is listed for this step.
3. Phosphoenolpyruvate <=> Oxaloacetate. Reaction R00345. No gene is listed for this step.
- Alternative to steps 2-3: Pyruvate <=> Oxaloacetate. ATP + Pyruvate + HCO3- <=> ADP + Orthophosphate + Oxaloacetate (R00344, EC 6.4.1.1). Catalysed by pyruvate carboxylase subunit A: cfiB (UC78_0994); pyruvate carboxylase subunit B: cfiA (UC78_0887).
4. Oxaloacetate <=> (S)-Malate. Reaction R00342 (mdh), as in step 10 of reaction sequence 39.
5. (S)-Malate <=> Fumarate. Reaction R01082 (fumC), as in step 9 of reaction sequence 39.

The pathway described above: Metabolic pathways - Campylobacter jejuni subsp. jejuni 35925B2
KEGG pathway cjq01100
